Pathway: Pyruvate metabolism - Helicobacter pylori G27
KEGG pathway hpg00620
Organism: Helicobacter pylori G27 (Prokaryotes > Bacteria > Campylobacterota > Helicobacter)
Genes are placed on KEGG's reference pathway by orthology. The organism may not use every step.
Class: Metabolism > Carbohydrate metabolism

## Reactions
- Pyruvate <=> Acetyl-CoA. Pyruvate + CoA + Oxidized flavodoxin <=> Acetyl-CoA + CO2 + Reduced flavodoxin (R10866, EC 1.2.8.1). Catalysed by pyruvate synthase (flavodoxin) subunit A: HPG27_1052; pyruvate synthase (flavodoxin) subunit B: HPG27_1053; pyruvate synthase (flavodoxin) subunit C: HPG27_1050.
- Acetate <=> Acetyl adenylate. ATP + Acetate <=> Diphosphate + Acetyl adenylate (R00316, EC 6.2.1.1). Catalysed by acetyl-CoA synthetase: HPG27_383.
- Acetyl adenylate <=> Acetyl-CoA. Acetyl adenylate + CoA <=> AMP + Acetyl-CoA (R00236, EC 6.2.1.1). Catalysed by acetyl-CoA synthetase: HPG27_383.

## Modules complete in this genome
- Pyruvate oxidation, pyruvate => acetyl-CoA (M00307)
